One subsystem of AGORA 1.03 Kurthia massiliensis JC30, a genome-scale metabolic model of Kurthia massiliensis JC30: 8 reactions and 8 genes.

1. N-acetylglutamate synthase, EC 2.3.1.1
   Acetyl-CoA + L-glutamate(1-) -> N-acetyl-L-glutamate(2-) + CoA + H+  (cytosol)
   Genes: g.23348.CDS.1419

2. N-acetyl-g-glutamyl-phosphate reductase, EC 1.2.1.38
   2-acetamido-5-oxopentanoate + NADP+ + phosphate <-> N-acetyl-L-gamma-glutamyl phosphate(3-) + H+ + NADPH  (cytosol)
   Genes: g.23348.CDS.1193 or g.23348.CDS.1298

3. Arginase, EC 3.5.3.1
   L-argininium(1+) + H2O -> Ornithine + Urea  (cytosol)
   Genes: g.23348.CDS.2140

4. L Citrulline N5 carbamoyldihydrolase
   L-citrulline + H2O + 2 H+ <-> CO2 + Ammonium + Ornithine  (cytosol)
   Genes: g.23348.CDS.2329

5. ornithine carbamoyltransferase, EC 2.1.3.3
   Carbamoyl phosphate + Ornithine <-> L-citrulline + H+ + phosphate  (cytosol)
   Genes: g.23348.CDS.941

6. Ornithine Decarboxylase, EC 4.1.1.17
   H+ + Ornithine -> CO2 + Putrescine  (cytosol)
   Genes: g.23348.CDS.679

7. Spermidine Synthase, EC 2.5.1.16
   S-Adenosylmethioninamine + Putrescine -> 5-Methylthioadenosine + H+ + Spermidine  (cytosol)
   Genes: g.23348.CDS.680

8. L-Glutamate 5-Semialdehyde Dehydratase (Spontaneous)
   L-Glutamate 5-semialdehyde -> 1-Pyrroline-5-carboxylate + H2O + H+  (cytosol)
   Genes: unknown gene

Genes: g.23348.CDS.1419, g.23348.CDS.1193, g.23348.CDS.1298, g.23348.CDS.2140, g.23348.CDS.2329, g.23348.CDS.941, g.23348.CDS.679, g.23348.CDS.680

Subsystem: Urea cycle